Riboflavin metabolism in Streptococcus salivarius
Subsystem of 1316413.3 (emmamglass/Bacterial_Pathogens_GENRE_Database), a genome-scale metabolic model of Streptococcus salivarius. It holds 5 reactions and 14 genes.
The model file names no subsystems; reactions are grouped by the subsystem or pathway that their identifiers have in BiGG, VMH, KEGG or MetaCyc, so a group may be only a fragment of its pathway.
The model names genes by KEGG entries, such as vil:CFK37_10160. These are probably homologs, not this organism's own genes.

1. 5-amino-6-(5-phosphoribitylamino)uracil phosphatase, EC 3.1.3.-, 3.1.3.104
   5-Amino-6--5-phosphoribitylaminouracil + H2O => 4--1-D-Ribitylamino-5-aminouracil + Phosphate  (cytosol)
   Genes: vil:CFK37_10160 or jpo:G7058_09715 or erm:EYR00_04730 or pof:GS400_19460 or baq:BACAU_0363 or tap:GZ22_16175 or stf:Ssal_01859 or bcir:C2I06_06820 or ssah:HSISS4_00894 or cyo:CD187_15730 or exm:U719_03995 or ecas:ECBG_02940

2. FAD nucleotidohydrolase, EC 3.6.1.18, 3.6.1.9
   FAD + H2O => FMN + AMP + 2 H+  (cytosol)

3. Fmn Hydrolase, EC 3.1.3.-, 3.1.3.102, 3.1.3.2
   FMN + H2O => Riboflavin + Phosphate + H+  (cytosol)
   Genes: jpo:G7058_09715 or erm:EYR00_04730 or ssah:HSISS4_00894 or cyo:CD187_15730

4. ATP:riboflavin 5'-phosphotransferase, EC 2.7.1.26
   ATP + Riboflavin <=> ADP + FMN  (cytosol)
   Genes: sbr:SY1_23010 or ssah:HSISS4_00944

5. ATP:FMN adenylyltransferase, EC 2.7.7.2
   ATP + FMN => PPi + FAD  (cytosol)
   Genes: sbr:SY1_23010 or ssah:HSISS4_00944

Genes: vil:CFK37_10160, jpo:G7058_09715, erm:EYR00_04730, pof:GS400_19460, baq:BACAU_0363, tap:GZ22_16175, stf:Ssal_01859, bcir:C2I06_06820, ssah:HSISS4_00894, cyo:CD187_15730, exm:U719_03995, ecas:ECBG_02940, sbr:SY1_23010, ssah:HSISS4_00944